O-glycan degradation in Helicobacter pylori UM007
Subsystem of AGORA2 Helicobacter pylori UM007, a genome-scale metabolic model of Helicobacter pylori UM007, version 2.01. It holds 4 reactions and 1 gene.
Reactions are grouped by the subsystem they have in other AGORA2 strains.

1. GD1b synthase
   CMP-N-acetyl-beta-neuraminate(2-) + ganglioside GM1 <-> CMP + GD1b + H+  (cytoplasm)
   Genes: H266_RS0102325

2. GD2 synthase
   N-Acetyl-D-galactosaminyl-1,4-beta-N-acetylneuraminyl-2,3-alpha-D- galactosyl-1,4-beta-D-glucosylceramide + CMP-N-acetyl-beta-neuraminate(2-) <-> CMP + GD2 + H+  (cytoplasm)
   Genes: H266_RS0102325

3. GQ1 synthase
   CMP-N-acetyl-beta-neuraminate(2-) + GT1a <-> CMP + GQ1 + H+  (cytoplasm)
   Genes: H266_RS0102325

4. GT1b synthase
   CMP-N-acetyl-beta-neuraminate(2-) + N-acetylneuraminosyl-D-galactosyl-N-acetyl-D-galactosaminyl-(N-acetylneuraminosyl)-D-galactosyl-D-glucosylceramide dianion <-> CMP + GT1b + H+  (cytoplasm)
   Genes: H266_RS0102325